tRNA charging in an organism or community that the file does not name
Subsystem of iECs_1301 (pascalaldo/bigg_models_data), a genome-scale metabolic model of an organism or community that the file does not name. It holds 22 reactions and 23 genes.
The model file names no subsystems; reactions are grouped by the subsystem or pathway that their identifiers have in BiGG, VMH, KEGG or MetaCyc, so a group may be only a fragment of its pathway.

- L-Alanine + ATP + tRNA(Ala) → L-Alanyl-tRNA(Ala) + AMP + Diphosphate in the cytosol. Alanyl-tRNA synthetase (EC 6.1.1.7), encoded by ECs3554.
- L-Arginine + ATP + tRNA(Arg) → AMP + L-Arginyl-tRNA(Arg) + Diphosphate in the cytosol. Arginyl-tRNA synthetase (EC 6.1.1.19), encoded by ECs2586.
- L-Asparagine + ATP + tRNA(Asn) → AMP + L-Asparaginyl-tRNA(Asn) + Diphosphate in the cytosol. Asparaginyl-tRNA synthetase (EC 6.1.1.22), encoded by ECs1013.
- L-Aspartate + ATP + tRNA(Asp) → AMP + L-Aspartyl-tRNA(Asp) + Diphosphate in the cytosol. Aspartyl-tRNA synthetase (EC 6.1.1.12, 6.1.1.23), encoded by ECs2576.
- ATP + L-Cysteine + tRNA(Cys) → AMP + L-Cysteinyl-tRNA(Cys) + Diphosphate in the cytosol. Cysteinyl-tRNA synthetase (EC 6.1.1.15, 6.1.1.16), encoded by ECs0588.
- ATP + L-Glutamine + tRNA(Gln) → AMP + L-Glutaminyl-tRNA(Gln) + Diphosphate in the cytosol. Glutaminyl-tRNA synthetase (EC 6.1.1.18), encoded by ECs0710.
- ATP + Glycine + tRNA(Gly) → AMP + Glycyl-tRNA(Gly) + Diphosphate in the cytosol. Glycyl-tRNA synthetase (EC 6.1.1.14), encoded by ECs4442 and ECs4443.
- ATP + L-Histidine + tRNA(His) → AMP + L-Histidyl-tRNA(His) + Diphosphate in the cytosol. Histidyl-tRNA synthetase (EC 6.1.1.21), encoded by ECs3376.
- ATP + L-Isoleucine + tRNA(Ile) → AMP + L-Isoleucyl-tRNA(Ile) + Diphosphate in the cytosol. Isoleucyl-tRNA synthetase (EC 6.1.1.5), encoded by ECs0029.
- ATP + L-Leucine + tRNA(Leu) → AMP + L-Leucyl-tRNA(Leu) + Diphosphate in the cytosol. Leucyl-tRNA synthetase (EC 6.1.1.4), encoded by ECs0680.
- ATP + L-Lysine + tRNA(Lys) → AMP + L-Lysine-tRNA (Lys) + Diphosphate in the cytosol. Lysyl-tRNA synthetase (EC 6.1.1.6), encoded by ECs3762.
- ATP + L-Methionine + tRNA(Met) → AMP + L-Methionyl-tRNA (Met) + Diphosphate in the cytosol. Methionyl-tRNA synthetase (EC 6.1.1.10), encoded by ECs2920.
- 10-Formyltetrahydrofolate + L-Methionyl-tRNA (Met) → N-Formylmethionyl-tRNA + H+ + 5,6,7,8-Tetrahydrofolate in the cytosol. Methionyl-tRNA formyltransferase (EC 2.1.2.9), encoded by ECs4153.
- ATP + L-Phenylalanine + tRNA(Phe) → AMP + L-Phenylalanyl-tRNA(Phe) + Diphosphate in the cytosol. Phenylalanyl-tRNA synthetase (EC 6.1.1.20), encoded by ECs2420 and ECs2421.
- ATP + L-Proline + tRNA(Pro) → AMP + Diphosphate + L-Prolyl-tRNA(Pro) in the cytosol. Prolyl-tRNA synthetase (EC 6.1.1.15), encoded by ECs0196.
- ATP + L-Serine + tRNA(Ser) → AMP + Diphosphate + L-Seryl-tRNA(Ser) in the cytosol. Seryl-tRNA synthetase (EC 6.1.1.11), encoded by ECs0978.
- ATP + L-Serine + tRNA(SeCys) → AMP + Diphosphate + L-Seryl-tRNA(Sec) in the cytosol. Seryl-tRNA synthetase (selenocystein) (EC 6.1.1.11), encoded by ECs0978.
- Selenophosphate + L-Seryl-tRNA(Sec) → H+ + Phosphate + L-Selenocysteinyl-tRNA(Sec) in the cytosol. selenocysteine synthase (EC 2.9.1.1), encoded by ECs4468.
- ATP + L-Threonine + tRNA(Thr) → AMP + Diphosphate + L-Threonyl-tRNA(Thr) in the cytosol. Threonyl-tRNA synthetase (EC 6.1.1.3), encoded by ECs2426.
- ATP + tRNA(Trp) + L-Tryptophan → AMP + Diphosphate + L-Tryptophanyl-tRNA(Trp) in the cytosol. Tryptophanyl-tRNA synthetase (EC 6.1.1.2), encoded by ECs4226.
- ATP + tRNA(Tyr) + L-Tyrosine → AMP + Diphosphate + L-Tyrosyl-tRNA(Tyr) in the cytosol. tyrosyl-tRNA synthetase (EC 6.1.1.1), encoded by ECs2346.
- ATP + tRNA(Val) + L-Valine → AMP + Diphosphate + L-Valyl-tRNA(Val) in the cytosol. Valyl-tRNA synthetase (EC 6.1.1.9), encoded by ECs5235.

Genes: ECs3554, ECs2586, ECs1013, ECs2576, ECs0588, ECs4153, ECs0710, ECs4442, ECs4443, ECs3376, ECs0029, ECs0680, ECs3762, ECs2920, ECs2420, ECs2421, ECs0196, ECs4468, ECs0978, ECs2426, ECs4226, ECs2346, ECs5235